Purine synthesis in Bacillus cereus m1550
Subsystem of AGORA2 Bacillus cereus m1550, a genome-scale metabolic model of Bacillus cereus m1550, version 2.01. It holds 11 reactions and 13 genes.

reaction | equation | compartment | EC | gene rule | PMID
adenylsuccinate lyase | N6-(1,2-Dicarboxyethyl)-AMP <=> AMP + Fumarate | cytosol | 4.3.2.2 | (BCERE0011_RS01890 or WP_000625682.1) or (WP_000625682.1 or BCERE0011_RS01890) | -
adenylosuccinate lyase | (S)-2-[5-Amino-1-(5-phospho-D-ribosyl)imidazole-4-carboxamido]succinate <=> 5-Amino-1-(5-Phospho-D-ribosyl)imidazole-4-carboxamide + Fumarate | cytosol | 4.3.2.2 | (BCERE0011_RS01890 or WP_000625682.1) or (WP_000625682.1 or BCERE0011_RS01890) | -
Phosphoribosylaminoimidazolecarboxamide Formyltransferase | 10-Formyltetrahydrofolate + 5-Amino-1-(5-Phospho-D-ribosyl)imidazole-4-carboxamide <=> 5-Formamido-1-(5-phospho-D-ribosyl)imidazole-4-carboxamide + 5,6,7,8-Tetrahydrofolate | cytosol | 2.1.2.3 | 526969.3.5353_12.peg | -
IMP Cyclohydrolase | H2O + IMP <=> 5-Formamido-1-(5-phospho-D-ribosyl)imidazole-4-carboxamide | cytosol | 2.1.2.3, 3.5.4.10 | 526969.3.5353_12.peg | -
Glutamine Phosphoribosyldiphosphate Amidotransferase | L-glutamine + H2O + 5-Phospho-alpha-D-ribose 1-diphosphate => L-glutamate + Diphosphate + 5-Phospho-beta-D-ribosylamine | cytosol | 2.4.2.14 | 526969.3.5356.peg | -
phosphoribosylglycinamide synthetase | ATP + Glycine + 5-Phospho-beta-D-ribosylamine => ADP + N1-(5-Phospho-D-ribosyl)glycinamide + H+ + phosphate | cytosol | 6.3.4.13 | 526969.3.5352.peg | -
phosphoribosylglycinamide formyltransferase, irreversible | 10-Formyltetrahydrofolate + N1-(5-Phospho-D-ribosyl)glycinamide => N2-Formyl-N1-(5-phospho-D-ribosyl)glycinamide + H+ + 5,6,7,8-Tetrahydrofolate | cytosol | 2.1.2.2 | 526969.3.5354_3.peg | -
Phosphoribosylformylglycinamidine Synthase | ATP + N2-Formyl-N1-(5-phospho-D-ribosyl)glycinamide + L-glutamine + H2O => ADP + 2-(Formamido)-N1-(5-phospho-D-ribosyl)acetamidine + L-glutamate + H+ + phosphate | cytosol | 6.3.5.3 | 526969.3.5357_5.peg or 526969.3.5358_6.peg or 526969.3.5359_7.peg | -
phosphoribosylaminoimidazole synthase | ATP + 2-(Formamido)-N1-(5-phospho-D-ribosyl)acetamidine => ADP + 5-amino-1-(5-phospho-D-ribosyl)imidazole + 2 H+ + phosphate | cytosol | 6.3.3.1 | 526969.3.5355_8.peg | -
Phosphoribosylaminoimidazole carboxylase | 5-amino-1-(5-phospho-D-ribosyl)imidazole + ATP + Bicarbonate => 5-amino-1-(5-phospho-D-ribosyl)imidazole-4-carboxylate + ADP + H+ + phosphate | cytosol | 4.1.1.21 | 526969.3.5362_9.peg | -
phosphoribosylaminoimidazolesuccinocarboxamide synthase | 5-amino-1-(5-phospho-D-ribosyl)imidazole-4-carboxylate + L-aspartate + ATP => (S)-2-[5-Amino-1-(5-phospho-D-ribosyl)imidazole-4-carboxamido]succinate + ADP + H+ + phosphate | cytosol | 6.3.2.6 | 526969.3.1605_10.peg or 526969.3.5360_10.peg | -